Aminoacyl-tRNA biosynthesis in an organism or community that the file does not name
Subsystem of pstv7 (gregmedlock/psy_recon), a genome-scale metabolic model of an organism or community that the file does not name. It holds 5 reactions and 5 genes.

reaction | equation | compartment | EC | gene rule | PMID
Tyrosyl-tRNA synthetase | tRNA(Tyr) + H+ + ATP + L-Tyrosine → L-Tyrosyl-tRNA(Tyr) + PPi + AMP | cytosol | 6.1.1.1 | PSPTO_0609 | -
Histidyl-tRNA synthetase | tRNA(His) + H+ + ATP + L-Histidine → L-Histidyl-tRNA(His) + PPi + AMP | cytosol | 6.1.1.21 | PSPTO_1435 | -
Leucyl-tRNA synthetase | tRNA(Leu) + H+ + ATP + L-Leucine → L-Leucyl-tRNA + PPi + AMP | cytosol | 6.1.1.4 | PSPTO_4812 | -
Tryptophanyl-tRNA synthetase | L-Tryptophan + tRNA(Trp) + H+ + ATP → L-Tryptophanyl-tRNA(Trp) + PPi + AMP | cytosol | 6.1.1.2 | PSPTO_4429 | -
Arginyl-tRNA synthetase | tRNA(Arg) + H+ + ATP + L-Arginine → L-Arginyl-tRNA + PPi + AMP | cytosol | 6.1.1.19 | PSPTO_5138 | -

Genes: PSPTO_0609, PSPTO_1435, PSPTO_4812, PSPTO_4429, PSPTO_5138